# Biosynthesis of secondary metabolites - Achromobacter veterisilvae (part 2 of 2)
KEGG pathway avh01110
Organism: Achromobacter veterisilvae (Prokaryotes > Bacteria > Betaproteobacteria > Achromobacter)
Derived from the reference map by orthology, which does not show that the pathway is active here.
Only part of this genome's gene assignments is listed here.

[Further reactions]
- 5-Amino-6-(5'-phosphoribosylamino)uracil <=> 5-Amino-6-(5'-phospho-D-ribitylamino)uracil. 5-Amino-6-(5'-phospho-D-ribitylamino)uracil + NADP+ <=> 5-Amino-6-(5'-phosphoribosylamino)uracil + NADPH + H+ (R03458, EC 1.1.1.193). Catalysed by diaminohydroxyphosphoribosylaminopyrimidine deaminase / 5-amino-6-(5-phosphoribosylamino)uracil reductase: ribD.
- D-Ribulose 5-phosphate <=> L-3,4-Dihydroxybutan-2-one 4-phosphate. D-Ribulose 5-phosphate <=> L-3,4-Dihydroxybutan-2-one 4-phosphate + Formate (R07281, EC 4.1.99.12). Catalysed by 3,4-dihydroxy 2-butanone 4-phosphate synthase: ribB (WHX56_05060); 3,4-dihydroxy 2-butanone 4-phosphate synthase / GTP cyclohydrolase II: ribBA.
- Demethylmenaquinol <=> Menaquinol. Demethylmenaquinol + S-Adenosyl-L-methionine <=> Menaquinol + S-Adenosyl-L-homocysteine (R09736, EC 2.1.1.163). Catalysed by demethylmenaquinone methyltransferase / 2-methoxy-6-polyprenyl-1,4-benzoquinol methylase: ubiE.
- D-Fructose 6-phosphate <=> D-Mannose 6-phosphate. D-Mannose 6-phosphate <=> D-Fructose 6-phosphate (R00772, EC 5.3.1.8). Catalysed by mannose-1-phosphate guanylyltransferase / mannose-6-phosphate isomerase: WHX56_25290.
- D-Mannose 1-phosphate <=> GDP-mannose. GTP + D-Mannose 1-phosphate <=> Diphosphate + GDP-mannose (R00885, EC 2.7.7.13). Catalysed by mannose-1-phosphate guanylyltransferase / mannose-6-phosphate isomerase: WHX56_25290.
- Indoleglycerol phosphate <=> Indole. Indoleglycerol phosphate <=> Indole + D-Glyceraldehyde 3-phosphate (R02340, EC 4.2.1.20). Catalysed by tryptophan synthase alpha chain: trpA.
- L-Methionine <=> S-Adenosyl-L-methionine. Orthophosphate + Diphosphate + S-Adenosyl-L-methionine <=> ATP + L-Methionine + H2O (R00177, EC 2.5.1.6). Catalysed by S-adenosylmethionine synthetase: metK (WHX56_03530).
- Phosphoenolpyruvate <=> 3-Phosphonopyruvate (R00661, EC 5.4.2.9). Catalysed by phosphoenolpyruvate phosphomutase: WHX56_26760.
- L-Serine <=> O-Acetyl-L-serine. L-Serine + Acetyl-CoA <=> O-Acetyl-L-serine + CoA (R00586, EC 2.3.1.30). Catalysed by serine O-acetyltransferase: epsC (WHX56_25250).
- L-Arogenate <=> L-Phenylalanine. L-Arogenate <=> L-Phenylalanine + H2O + CO2 (R00691, EC 4.2.1.51). Catalysed by chorismate mutase / prephenate dehydratase: pheA.
- L-Glutamate + L-Cysteine => gamma-L-Glutamyl-L-cysteine. ATP + L-Glutamate + L-Cysteine <=> ADP + Orthophosphate + gamma-L-Glutamyl-L-cysteine (R00894, EC 6.3.2.2). Catalysed by glutamate---cysteine ligase: gshA (WHX56_07175).
- L-Histidine => Hercynine. L-Histidine + 3 S-Adenosyl-L-methionine + H+ <=> Hercynine + 3 S-Adenosyl-L-homocysteine (R01169, EC 2.1.1.44). Catalysed by L-histidine Nalpha-methyltransferase: egtD (WHX56_14290).
- trans,trans-Farnesyl diphosphate <=> di-trans,poly-cis-Undecaprenyl diphosphate. trans,trans-Farnesyl diphosphate + 8 Isopentenyl diphosphate <=> di-trans,poly-cis-Undecaprenyl diphosphate + 8 Diphosphate (R06447, EC 2.5.1.31). Catalysed by undecaprenyl diphosphate synthase: uppS (WHX56_18090).
- trans,trans-Farnesyl diphosphate <=> all-trans-Octaprenyl diphosphate. trans,trans-Farnesyl diphosphate + 5 Isopentenyl diphosphate <=> all-trans-Octaprenyl diphosphate + 5 Diphosphate (R09248, EC 2.5.1.90). Catalysed by octaprenyl-diphosphate synthase: ispB (WHX56_02530).
- Acyl-carrier protein + Malonyl-CoA <=> Malonyl-[acyl-carrier protein]. Malonyl-CoA + Acyl-carrier protein <=> CoA + Malonyl-[acyl-carrier protein] (R01626, EC 2.3.1.39). Catalysed by [acyl-carrier-protein] S-malonyltransferase: fabD (WHX56_12020).
- Acetyl-CoA <=> Malonyl-CoA. ATP + Acetyl-CoA + HCO3- <=> ADP + Orthophosphate + Malonyl-CoA (R00742, EC 6.4.1.2). Catalysed by acetyl-CoA carboxylase, biotin carboxylase subunit: WHX56_15315; acetyl-CoA carboxylase carboxyl transferase subunit alpha: WHX56_25575; acetyl-CoA carboxylase carboxyl transferase subunit beta: accD (WHX56_11950).
- Acetaldehyde <=> Acetate. Acetaldehyde + NAD+ + H2O <=> Acetate + NADH + H+ (R00710, EC 1.2.1.3). Catalysed by aldehyde dehydrogenase (NAD+): WHX56_01695.
- Acetaldehyde <=> Acetate. Acetaldehyde + NADP+ + H2O <=> Acetate + NADPH + H+ (R00711, EC 1.2.1.-). Catalysed by aldehyde dehydrogenase: adh (WHX56_06625).
- Malonyl-CoA <=> Dodecanoyl-[acyl-carrier protein]. Malonyl-CoA + Acetyl-CoA <=> Dodecanoyl-[acyl-carrier protein] (R11671). Catalysed by 3-oxoacyl-[acyl-carrier protein] reductase: WHX56_15265, WHX56_27055; enoyl-[acyl-carrier protein] reductase I: fabI (WHX56_08570); [acyl-carrier-protein] S-malonyltransferase: fabD.
- Pyruvate <=> Phosphoenolpyruvate. ATP + Pyruvate <=> ADP + Phosphoenolpyruvate (R00200, EC 2.7.1.40). Catalysed by pyruvate kinase: pyk (WHX56_09410).
- Pyruvate <=> Acetyl-CoA. Pyruvate + CoA + NAD+ <=> Acetyl-CoA + CO2 + NADH + H+ (R00209, EC 1.2.1.104). Catalysed by pyruvate dehydrogenase E1 component: mdeB (WHX56_12460), aceE (WHX56_16205), aceE (WHX56_17660); dihydrolipoyl dehydrogenase: lpdA; pyruvate dehydrogenase E2 component (dihydrolipoyllysine-residue acetyltransferase): aceF (WHX56_17665).
- L-Tyrosine <=> 3-(4-Hydroxyphenyl)pyruvate. L-Tyrosine + 2-Oxoglutarate <=> 3-(4-Hydroxyphenyl)pyruvate + L-Glutamate (R00734, EC 2.6.1.9). Catalysed by histidinol-phosphate aminotransferase: hisC.
- Dimethylallyl diphosphate <=> tRNA containing 6-isopentenyladenosine. Dimethylallyl diphosphate + tRNA adenine <=> Diphosphate + tRNA containing 6-isopentenyladenosine (R01122, EC 2.5.1.75). Catalysed by tRNA dimethylallyltransferase: miaA (WHX56_09590).
- Dimethylallyl diphosphate <=> 1-Hydroxy-2-methyl-2-butenyl 4-diphosphate. Dimethylallyl diphosphate + 2 Oxidized ferredoxin + H2O <=> 1-Hydroxy-2-methyl-2-butenyl 4-diphosphate + 2 Reduced ferredoxin + 2 H+ (R08210, EC 1.17.7.4). Catalysed by 4-hydroxy-3-methylbut-2-en-1-yl diphosphate reductase: ispH.
- 2-Oxoglutarate <=> Succinyl-CoA. 2-Oxoglutarate + CoA + NAD+ <=> Succinyl-CoA + CO2 + NADH + H+ (R08549, EC 1.2.1.105). Catalysed by 2-oxoglutarate dehydrogenase E1 component: WHX56_12490; dihydrolipoyl dehydrogenase: lpdA; 2-oxoglutarate dehydrogenase E2 component (dihydrolipoamide succinyltransferase): odhB (WHX56_12495).
- L-Glutamate <=> L-Glutamyl 5-phosphate. ATP + L-Glutamate <=> ADP + L-Glutamyl 5-phosphate (R00239, EC 2.7.2.11). Catalysed by glutamate 5-kinase: proB (WHX56_02550).
- L-Glutamate <=> N-Acetyl-L-glutamate. Acetyl-CoA + L-Glutamate <=> CoA + N-Acetyl-L-glutamate (R00259, EC 2.3.1.1). Catalysed by amino-acid N-acetyltransferase: argA (WHX56_14585).
- N-Acetyl-L-glutamate <=> N-Acetyl-L-glutamate 5-phosphate. ATP + N-Acetyl-L-glutamate <=> ADP + N-Acetyl-L-glutamate 5-phosphate (R02649, EC 2.7.2.8). Catalysed by acetylglutamate kinase: argB (WHX56_03060).
- L-Glutamate + L-Aspartate 4-semialdehyde <=> 2-Oxoglutarate + L-2,4-Diaminobutanoate (R06977, EC 2.6.1.76). Catalysed by diaminobutyrate-2-oxoglutarate transaminase: ectB (WHX56_14940).
- Uroporphyrinogen I <=> Coproporphyrinogen I. Uroporphyrinogen I <=> Coproporphyrinogen I + 4 CO2 (R04972, EC 4.1.1.37). Catalysed by uroporphyrinogen decarboxylase: hemE.
- Heme <=> Heme O. Heme + H2O + trans,trans-Farnesyl diphosphate <=> Heme O + Diphosphate (R07411, EC 2.5.1.141). Catalysed by heme o synthase: cyoE (WHX56_05915), cyoE (WHX56_29980).
- 3-Phospho-D-glycerate <=> 3-Phosphonooxypyruvate. 3-Phospho-D-glycerate + NAD+ <=> 3-Phosphonooxypyruvate + NADH + H+ (R01513, EC 1.1.1.95). Catalysed by D-3-phosphoglycerate dehydrogenase / 2-oxoglutarate reductase: serA (WHX56_07305).
- L-Serine <=> Pyruvate. L-Serine <=> Pyruvate + Ammonia (R00220, EC 4.3.1.19). Catalysed by threonine dehydratase: WHX56_10670.
- L-Serine <=> O-Phospho-L-serine. O-Phospho-L-serine + H2O <=> L-Serine + Orthophosphate (R00582, EC 3.1.3.3). Catalysed by phosphoserine phosphatase: serB (WHX56_11655), serB (WHX56_17155), serB (WHX56_20625).
- O-Phospho-L-serine <=> 3-Phosphonooxypyruvate. O-Phospho-L-serine + 2-Oxoglutarate <=> 3-Phosphonooxypyruvate + L-Glutamate (R04173, EC 2.6.1.52). Catalysed by phosphoserine aminotransferase: serC (WHX56_12790).
- L-Cystathionine <=> L-Homocysteine. L-Cystathionine + H2O <=> L-Homocysteine + Ammonia + Pyruvate (R01286, EC 4.4.1.13). Catalysed by cysteine-S-conjugate beta-lyase: metC (WHX56_04575), metC (WHX56_05395), metC (WHX56_18925).
- L-Homocysteine <=> L-Methionine. 5-Methyltetrahydrofolate + L-Homocysteine <=> Tetrahydrofolate + L-Methionine (R00946, EC 2.1.1.13). Catalysed by 5-methyltetrahydrofolate--homocysteine methyltransferase: metH (WHX56_07410).
- 2-Oxo-5-methylthiopentanoic acid <=> Homomethionine. 2-Oxo-5-methylthiopentanoic acid + L-Amino acid <=> Homomethionine + 2-Oxo acid (R08622, EC 2.6.1.-). Catalysed by branched-chain amino acid aminotransferase: WHX56_10080.
- L-Homocysteine <=> L-Methionine. 5-Methyltetrahydropteroyltri-L-glutamate + L-Homocysteine <=> Tetrahydropteroyltri-L-glutamate + L-Methionine (R04405, EC 2.1.1.14). Catalysed by 5-methyltetrahydropteroyltriglutamate--homocysteine methyltransferase: metE (WHX56_13570).
- 2-Phospho-D-glycerate <=> Phosphoenolpyruvate. 2-Phospho-D-glycerate <=> Phosphoenolpyruvate + H2O (R00658, EC 4.2.1.11). Catalysed by enolase 1/2/3: eno (WHX56_12330), eno (WHX56_16645).
- 2-Phospho-D-glycerate <=> 3-Phospho-D-glycerate (R01518, EC 5.4.2.11). Catalysed by 2,3-bisphosphoglycerate-dependent phosphoglycerate mutase: gpmA (WHX56_02605).
- Ammonia <=> L-Glutamine. L-Glutamine + H2O <=> L-Glutamate + Ammonia (R00256, EC 6.3.5.5). Catalysed by carbamoyl-phosphate synthase large subunit: WHX56_03870, carB; carbamoyl-phosphate synthase small subunit: carA.
- L-Proline <=> (S)-1-Pyrroline-5-carboxylate. L-Proline + NAD+ <=> (S)-1-Pyrroline-5-carboxylate + NADH + H+ (R01248, EC 1.5.1.2). Catalysed by pyrroline-5-carboxylate reductase: proC (WHX56_01425), proC (WHX56_20205).
- L-Proline <=> (S)-1-Pyrroline-5-carboxylate. L-Proline + NADP+ <=> (S)-1-Pyrroline-5-carboxylate + NADPH + H+ (R01251, EC 1.5.1.2). Catalysed by pyrroline-5-carboxylate reductase: proC.
- L-Proline <=> (S)-1-Pyrroline-5-carboxylate. L-Proline + Quinone <=> (S)-1-Pyrroline-5-carboxylate + Hydroquinone (R01253, EC 1.5.5.2). Catalysed by RHH-type transcriptional regulator, proline utilization regulon repressor / proline dehydrogenase / delta 1-pyrroline-5-carboxylate dehydrogenase: putA (WHX56_23560).
- ATP + Glycerol <=> ADP + sn-Glycerol 3-phosphate (R00847, EC 2.7.1.30). Catalysed by glycerol kinase: glpK (WHX56_07485).
- Links D-Glyceraldehyde and D-Glycerate. D-Glyceraldehyde + NAD+ + H2O <=> D-Glycerate + NADH + H+ (R01752, EC 1.2.1.3). Catalysed by aldehyde dehydrogenase (NAD+): WHX56_01695.
- CDP-diacylglycerol <=> Phosphatidylserine. CDP-diacylglycerol + L-Serine <=> CMP + Phosphatidylserine (R01800, EC 2.7.8.8). Catalysed by CDP-diacylglycerol---serine O-phosphatidyltransferase: pssA (WHX56_10645).
- Phosphatidylserine <=> Phosphatidylethanolamine. Phosphatidylserine <=> Phosphatidylethanolamine + CO2 (R02055, EC 4.1.1.65). Catalysed by phosphatidylserine decarboxylase: asd (WHX56_20035).
- Phosphatidylethanolamine <=> Phosphatidyl-N-methylethanolamine. S-Adenosyl-L-methionine + Phosphatidylethanolamine <=> S-Adenosyl-L-homocysteine + Phosphatidyl-N-methylethanolamine (R02056, EC 2.1.1.17). Catalysed by phosphatidylethanolamine/phosphatidyl-N-methylethanolamine N-methyltransferase: WHX56_19375.
- Phosphatidyl-N-methylethanolamine <=> Phosphatidyl-N-dimethylethanolamine. S-Adenosyl-L-methionine + Phosphatidyl-N-methylethanolamine <=> S-Adenosyl-L-homocysteine + Phosphatidyl-N-dimethylethanolamine (R03424, EC 2.1.1.71). Catalysed by phosphatidylethanolamine/phosphatidyl-N-methylethanolamine N-methyltransferase: WHX56_19375.
- Phosphatidyl-N-dimethylethanolamine <=> Phosphatidylcholine. S-Adenosyl-L-methionine + Phosphatidyl-N-dimethylethanolamine <=> S-Adenosyl-L-homocysteine + Phosphatidylcholine (R01320, EC 2.1.1.71). Catalysed by phosphatidylethanolamine/phosphatidyl-N-methylethanolamine N-methyltransferase: WHX56_19375.
- ADP <=> ATP. ATP + NDP <=> ADP + Nucleoside triphosphate (R00331, EC 2.7.4.6). Catalysed by nucleoside-diphosphate kinase: ndk (WHX56_15085).
- L-Ornithine <=> L-Glutamate 5-semialdehyde. L-Ornithine + 2-Oxoglutarate <=> L-Glutamate 5-semialdehyde + L-Glutamate (R00667, EC 2.6.1.13). Catalysed by ornithine--oxo-acid transaminase: rocD (WHX56_20070).
- N-Acetyl-L-glutamate 5-semialdehyde <=> N-Acetyl-L-glutamate 5-phosphate. N-Acetyl-L-glutamate 5-semialdehyde + Orthophosphate + NADP+ <=> N-Acetyl-L-glutamate 5-phosphate + NADPH + H+ (R03443, EC 1.2.1.38). Catalysed by N-acetyl-gamma-glutamyl-phosphate reductase: argC (WHX56_08190), argC (WHX56_19025).
- sn-Glycerol 3-phosphate <=> 1-Acyl-sn-glycerol 3-phosphate. Acyl phosphate + sn-Glycerol 3-phosphate <=> 1-Acyl-sn-glycerol 3-phosphate + Orthophosphate (R12241, EC 2.3.1.275). Catalysed by acyl phosphate:glycerol-3-phosphate acyltransferase: plsY (WHX56_20735).
- D-Ribulose 5-phosphate <=> D-Xylulose 5-phosphate (R01529, EC 5.1.3.1). Catalysed by ribulose-phosphate 3-epimerase: rpe (WHX56_06660).
- 2-Polyprenyl-6-methoxyphenol <=> 2-Polyprenyl-6-methoxy-1,4-benzoquinone. 2-Polyprenyl-6-methoxyphenol + Oxygen <=> 2-Polyprenyl-6-methoxy-1,4-benzoquinone + H2O (R08773, EC 1.14.13.-). Catalysed by 2-octaprenyl-6-methoxyphenol hydroxylase: WHX56_10010.
- 2-Polyprenyl-6-methoxy-1,4-benzoquinone <=> 2-Polyprenyl-3-methyl-6-methoxy-1,4-benzoquinone. 2-Polyprenyl-6-methoxy-1,4-benzoquinone + S-Adenosyl-L-methionine <=> 2-Polyprenyl-3-methyl-6-methoxy-1,4-benzoquinone + S-Adenosyl-L-homocysteine (R08774). Catalysed by demethylmenaquinone methyltransferase / 2-methoxy-6-polyprenyl-1,4-benzoquinol methylase: ubiE.
- D-Fructose 1,6-bisphosphate <=> Glycerone phosphate + D-Glyceraldehyde 3-phosphate (R01068, EC 4.1.2.13). Catalysed by fructose-bisphosphate aldolase, class II: fba (WHX56_27865).
- D-Glyceraldehyde 3-phosphate <=> Glycerone phosphate (R01015, EC 5.3.1.1). Catalysed by triosephosphate isomerase (TIM): tpiA (WHX56_10785).
- D-Glyceraldehyde 3-phosphate <=> 3-Phospho-D-glyceroyl phosphate. D-Glyceraldehyde 3-phosphate + Orthophosphate + NAD+ <=> 3-Phospho-D-glyceroyl phosphate + NADH + H+ (R01061, EC 1.2.1.12). Catalysed by glyceraldehyde 3-phosphate dehydrogenase (phosphorylating): gap (WHX56_28100).
- D-Ribose 5-phosphate <=> D-Ribulose 5-phosphate (R01056, EC 5.3.1.6). Catalysed by ribose 5-phosphate isomerase A: rpiA (WHX56_14565).
- D-Glyceraldehyde 3-phosphate + Sedoheptulose 7-phosphate <=> D-Erythrose 4-phosphate + D-Fructose 6-phosphate. Sedoheptulose 7-phosphate + D-Glyceraldehyde 3-phosphate <=> D-Erythrose 4-phosphate + D-Fructose 6-phosphate (R08575, EC 2.2.1.2). Catalysed by transaldolase: tal (WHX56_27595); transaldolase / glucose-6-phosphate isomerase: WHX56_26130.
- 2-Oxoadipate <=> Glutaryl-CoA. 2-Oxoadipate + CoA + NAD+ <=> Glutaryl-CoA + CO2 + NADH + H+ (R01933, EC 1.2.1.-). Catalysed by dihydrolipoyl dehydrogenase: lpdA; 2-oxoglutarate dehydrogenase E2 component (dihydrolipoamide succinyltransferase): odhB.
- Indole <=> L-Tryptophan. L-Serine + Indole <=> L-Tryptophan + H2O (R00674, EC 4.2.1.20). Catalysed by tryptophan synthase alpha chain: trpA.
- S-Adenosyl-L-methionine <=> S-Adenosylmethioninamine. S-Adenosyl-L-methionine + H+ <=> S-Adenosylmethioninamine + CO2 (R00178, EC 4.1.1.50). Catalysed by S-adenosylmethionine decarboxylase: speD (WHX56_24715).
- L-Arginine <=> Urea + L-Ornithine. L-Arginine + H2O <=> L-Ornithine + Urea (R00551, EC 3.5.3.1). Catalysed by arginase: rocF (WHX56_20075).
- Urea-1-carboxylate <=> CO2. Urea-1-carboxylate + H2O <=> 2 CO2 + 2 Ammonia (R00005, EC 3.5.1.54). Catalysed by allophanate hydrolase: atzF (WHX56_28580).
- (S)-Malate <=> Fumarate. (S)-Malate <=> Fumarate + H2O (R01082, EC 4.2.1.2). Catalysed by fumarate hydratase, class II: fumC (WHX56_09615).
- alpha-D-Glucose 6-phosphate <=> beta-D-Glucose 6-phosphate (R02739, EC 5.3.1.9). Catalysed by glucose-6-phosphate isomerase: pgi (WHX56_25260), pgi (WHX56_30405); transaldolase / glucose-6-phosphate isomerase: WHX56_26130.
- D-Glucono-1,5-lactone 6-phosphate <=> 6-Phospho-D-gluconate. D-Glucono-1,5-lactone 6-phosphate + H2O <=> 6-Phospho-D-gluconate (R02035, EC 3.1.1.31). Catalysed by 6-phosphogluconolactonase: WHX56_29000.
- alpha-D-Glucose 6-phosphate <=> beta-D-Fructose 6-phosphate (R02740, EC 5.3.1.9). Catalysed by glucose-6-phosphate isomerase: pgi; transaldolase / glucose-6-phosphate isomerase: WHX56_26130.
- alpha-D-Glucose 6-phosphate <=> D-Fructose 6-phosphate (R13199, EC 5.3.1.9). Catalysed by glucose-6-phosphate isomerase: pgi; transaldolase / glucose-6-phosphate isomerase: WHX56_26130.
- D-Glucono-1,5-lactone <=> D-Gluconic acid. D-Glucono-1,5-lactone + H2O <=> D-Gluconic acid (R01519, EC 3.1.1.17). Catalysed by gluconolactonase: WHX56_24500.
- D-Glucose 6-phosphate <=> D-Fructose 6-phosphate (R00771, EC 5.3.1.9). Catalysed by glucose-6-phosphate isomerase: pgi; transaldolase / glucose-6-phosphate isomerase: WHX56_26130.
- Starch <=> D-Glucose 1-phosphate. Starch + Orthophosphate <=> Amylose + D-Glucose 1-phosphate (R02111, EC 2.4.1.1). Catalysed by 4-alpha-glucanotransferase: malQ (WHX56_19840).
- Starch <=> Maltose + Dextrin. Starch <=> Dextrin + Maltose (R02112, EC 3.2.1.1). Catalysed by maltose alpha-D-glucosyltransferase / alpha-amylase: treS (WHX56_19820).
- Maltodextrin <=> Maltose. Maltodextrin + H2O <=> Maltose (R11262, EC 3.2.1.1). Catalysed by maltose alpha-D-glucosyltransferase / alpha-amylase: treS.
- Succinate <=> Succinyl-CoA. ATP + Succinate + CoA <=> ADP + Orthophosphate + Succinyl-CoA (R00405, EC 6.2.1.5). Catalysed by succinyl-CoA synthetase alpha subunit: sucD (WHX56_13585); succinyl-CoA synthetase beta subunit: sucC (WHX56_13580).
- Succinate <=> Fumarate. Quinone + Succinate <=> Hydroquinone + Fumarate (R02164, EC 1.3.5.1). Catalysed by succinate dehydrogenase flavoprotein subunit: sdhA (WHX56_12420); succinate dehydrogenase iron-sulfur subunit: WHX56_16590; succinate dehydrogenase cytochrome b subunit: sdhC (WHX56_12410); succinate dehydrogenase membrane anchor subunit: sdhD (WHX56_12415); succinate dehydrogenase subunit C: WHX56_01155.
- L-Threonine <=> 2-Oxobutanoate. L-Threonine <=> 2-Oxobutanoate + Ammonia (R00996, EC 4.3.1.19). Catalysed by threonine dehydratase: WHX56_10670.
- Penicillin <=> Penicilloic acid. Penicillin + H2O <=> Penicilloic acid (R06363, EC 3.5.2.6). Catalysed by beta-lactamase class A: bla (WHX56_29555).
- Fe-coproporphyrin III <=> Coproporphyrin III. Fe-coproporphyrin III + 2 H+ <=> Coproporphyrin III + Fe2+ (R11329, EC 4.99.1.9). Catalysed by protoporphyrin/coproporphyrin ferrochelatase: hemH.
- AMP <=> ADP. ATP + AMP <=> 2 ADP (R00127, EC 2.7.4.3). Catalysed by adenylate kinase: adk (WHX56_23665).
- IMP <=> 1-(5'-Phosphoribosyl)-5-formamido-4-imidazolecarboxamide. IMP + H2O <=> 1-(5'-Phosphoribosyl)-5-formamido-4-imidazolecarboxamide (R01127, EC 3.5.4.10). Catalysed by phosphoribosylaminoimidazolecarboxamide formyltransferase / IMP cyclohydrolase: purH (WHX56_09995).
- IMP <=> Xanthosine 5'-phosphate. IMP + NAD+ + H2O <=> Xanthosine 5'-phosphate + NADH + H+ (R01130, EC 1.1.1.205). Catalysed by IMP dehydrogenase: guaB (WHX56_22120).
- Xanthosine 5'-phosphate <=> Xanthosine. Xanthosine 5'-phosphate + H2O <=> Xanthosine + Orthophosphate (R02719, EC 3.1.3.5). Catalysed by 5'/3'-nucleotidase: surE (WHX56_20730).
- L-Asparagine <=> L-Aspartate. L-Asparagine + H2O <=> L-Aspartate + Ammonia (R00485, EC 3.5.1.1). Catalysed by L-asparaginase / beta-aspartyl-peptidase: WHX56_12280.
- Sulfate <=> Adenylyl sulfate. ATP + Sulfate <=> Diphosphate + Adenylyl sulfate (R00529, EC 2.7.7.4). Catalysed by sulfate adenylyltransferase subunit 2: cysD (WHX56_12965).
- L-Asparagine <=> L-Aspartate. ATP + L-Aspartate + L-Glutamine + H2O <=> AMP + Diphosphate + L-Asparagine + L-Glutamate (R00578, EC 6.3.5.4). Catalysed by asparagine synthase (glutamine-hydrolysing): asnB (WHX56_03785), asnB (WHX56_03820), asnB (WHX56_03885), asnB (WHX56_30425).
- N-Acetylornithine <=> L-Ornithine. N-Acetylornithine + H2O <=> Acetate + L-Ornithine (R00669, EC 3.5.1.16). Catalysed by acetylornithine deacetylase: argE (WHX56_11935), argE (WHX56_21870).
- Ethanol <=> Acetaldehyde. Ethanol + NAD+ <=> Acetaldehyde + NADH + H+ (R00754, EC 1.1.1.1). Catalysed by S-(hydroxymethyl)glutathione dehydrogenase / alcohol dehydrogenase: WHX56_06290; alcohol dehydrogenase, propanol-preferring: adhP (WHX56_27700).
- 5-Phosphoribosylamine <=> 5-Phospho-alpha-D-ribose 1-diphosphate. 5-Phosphoribosylamine + Diphosphate + L-Glutamate <=> L-Glutamine + 5-Phospho-alpha-D-ribose 1-diphosphate + H2O (R01072, EC 2.4.2.14). Catalysed by amidophosphoribosyltransferase: purF (WHX56_18025).
- L-Leucine <=> 4-Methyl-2-oxopentanoate. L-Leucine + 2-Oxoglutarate <=> 4-Methyl-2-oxopentanoate + L-Glutamate (R01090, EC 2.6.1.42). Catalysed by branched-chain amino acid aminotransferase: WHX56_10080.
- Butanoyl-CoA <=> Crotonoyl-CoA. Butanoyl-CoA + NAD+ <=> Crotonoyl-CoA + NADH + H+ (R01171, EC 1.3.1.44). Catalysed by enoyl-[acyl-carrier protein] reductase / trans-2-enoyl-CoA reductase (NAD+): fabV (WHX56_20615).
- Butanoyl-CoA <=> Crotonoyl-CoA. Butanoyl-CoA + FAD <=> FADH2 + Crotonoyl-CoA (R01175, EC 1.3.8.1). Catalysed by butyryl-CoA dehydrogenase: WHX56_20935.
- Apo-[acyl-carrier protein] <=> Acyl-carrier protein. CoA + Apo-[acyl-carrier protein] <=> Adenosine 3',5'-bisphosphate + Acyl-carrier protein (R01625, EC 2.7.8.7). Catalysed by holo-[acyl-carrier protein] synthase: acpS (WHX56_24650).
- (S)-2-Methylbutanoyl-CoA <=> 2-Methylbut-2-enoyl-CoA. (S)-2-Methylbutanoyl-CoA + Acceptor <=> 2-Methylbut-2-enoyl-CoA + Reduced acceptor (R03172, EC 1.3.8.1). Catalysed by butyryl-CoA dehydrogenase: WHX56_20935.
- Links (S)-2-Methylbutanoyl-CoA and CoA. (S)-2-Methylbutanoyl-CoA + Enzyme N6-(dihydrolipoyl)lysine <=> CoA + [Dihydrolipoyllysine-residue (2-methylpropanoyl)transferase] S-(2-methylbutanoyl)dihydrolipoyllysine (R03174, EC 2.3.1.168). Catalysed by 2-oxoisovalerate dehydrogenase E2 component (dihydrolipoyl transacylase): WHX56_17340.
- 5-Phosphoribosylamine <=> 5'-Phosphoribosylglycinamide. ATP + 5-Phosphoribosylamine + Glycine <=> ADP + Orthophosphate + 5'-Phosphoribosylglycinamide (R04144, EC 6.3.4.13). Catalysed by phosphoribosylamine---glycine ligase: purD (WHX56_14765).
- 5'-Phosphoribosylglycinamide <=> 5'-Phosphoribosyl-N-formylglycinamide. 10-Formyltetrahydrofolate + 5'-Phosphoribosylglycinamide <=> Tetrahydrofolate + 5'-Phosphoribosyl-N-formylglycinamide (R04325, EC 2.1.2.2). Catalysed by phosphoribosylglycinamide formyltransferase 1: purN (WHX56_23325).
- 5'-Phosphoribosyl-N-formylglycinamide <=> 2-(Formamido)-N1-(5'-phosphoribosyl)acetamidine. ATP + 5'-Phosphoribosyl-N-formylglycinamide + L-Glutamine + H2O <=> ADP + Orthophosphate + 2-(Formamido)-N1-(5'-phosphoribosyl)acetamidine + L-Glutamate (R04463, EC 6.3.5.3). Catalysed by phosphoribosylformylglycinamidine synthase: purL (WHX56_22555).
- 2-(Formamido)-N1-(5'-phosphoribosyl)acetamidine <=> Aminoimidazole ribotide. ATP + 2-(Formamido)-N1-(5'-phosphoribosyl)acetamidine <=> ADP + Orthophosphate + Aminoimidazole ribotide (R04208, EC 6.3.3.1). Catalysed by phosphoribosylformylglycinamidine cyclo-ligase: purM (WHX56_09585).
- Aminoimidazole ribotide <=> 5-Carboxyamino-1-(5-phospho-D-ribosyl)imidazole. ATP + Aminoimidazole ribotide + HCO3- <=> ADP + Orthophosphate + 5-Carboxyamino-1-(5-phospho-D-ribosyl)imidazole (R07404, EC 6.3.4.18). Catalysed by 5-(carboxyamino)imidazole ribonucleotide synthase: WHX56_27835.
- 5-Carboxyamino-1-(5-phospho-D-ribosyl)imidazole <=> 1-(5-Phospho-D-ribosyl)-5-amino-4-imidazolecarboxylate (R07405, EC 5.4.99.18). Catalysed by 5-(carboxyamino)imidazole ribonucleotide mutase: purE (WHX56_27840).
- 1-(5'-Phosphoribosyl)-5-amino-4-(N-succinocarboxamide)-imidazole <=> 1-(5'-Phosphoribosyl)-5-amino-4-imidazolecarboxamide. 1-(5'-Phosphoribosyl)-5-amino-4-(N-succinocarboxamide)-imidazole <=> Fumarate + 1-(5'-Phosphoribosyl)-5-amino-4-imidazolecarboxamide (R04559, EC 4.3.2.2). Catalysed by adenylosuccinate lyase: purB (WHX56_13820).
- 1-(5'-Phosphoribosyl)-5-amino-4-imidazolecarboxamide <=> 1-(5'-Phosphoribosyl)-5-formamido-4-imidazolecarboxamide. 10-Formyltetrahydrofolate + 1-(5'-Phosphoribosyl)-5-amino-4-imidazolecarboxamide <=> Tetrahydrofolate + 1-(5'-Phosphoribosyl)-5-formamido-4-imidazolecarboxamide (R04560, EC 2.1.2.3). Catalysed by phosphoribosylaminoimidazolecarboxamide formyltransferase / IMP cyclohydrolase: purH.
- 5'-Phosphoribosylglycinamide <=> 5'-Phosphoribosyl-N-formylglycinamide. Formate + ATP + 5'-Phosphoribosylglycinamide <=> ADP + Orthophosphate + 5'-Phosphoribosyl-N-formylglycinamide (R06974, EC 6.3.1.21). Catalysed by phosphoribosylglycinamide formyltransferase 2: purT (WHX56_02955).
- 2-Octaprenyl-6-methoxy-1,4-benzoquinone <=> 2-Octaprenyl-3-methyl-6-methoxy-1,4-benzoquinone. 2-Octaprenyl-6-methoxy-1,4-benzoquinone + S-Adenosyl-L-methionine <=> 2-Octaprenyl-3-methyl-6-methoxy-1,4-benzoquinone + S-Adenosyl-L-homocysteine (R04990). Catalysed by demethylmenaquinone methyltransferase / 2-methoxy-6-polyprenyl-1,4-benzoquinol methylase: ubiE.
- 2-Octaprenyl-3-methyl-5-hydroxy-6-methoxy-1,4-benzoquinone <=> Ubiquinone-8. 2-Octaprenyl-3-methyl-5-hydroxy-6-methoxy-1,4-benzoquinone + S-Adenosyl-L-methionine <=> Ubiquinone-8 + S-Adenosyl-L-homocysteine (R05614, EC 2.1.1.64). Catalysed by 2-polyprenyl-6-hydroxyphenyl methylase / 3-demethylubiquinone-9 3-methyltransferase: ubiG.
- UDP-glucose <=> D-Glucose 1-phosphate. UTP + D-Glucose 1-phosphate <=> Diphosphate + UDP-glucose (R00289, EC 2.7.7.9). Catalysed by UTP--glucose-1-phosphate uridylyltransferase: galU (WHX56_10055), galU (WHX56_26125).
- (S)-3-Methyl-2-oxopentanoic acid + Enzyme N6-(lipoyl)lysine <=> [Dihydrolipoyllysine-residue (2-methylpropanoyl)transferase] S-(2-methylbutanoyl)dihydrolipoyllysine + CO2 (R04225, EC 1.2.4.4). Catalysed by 2-oxoisovalerate dehydrogenase E1 component subunit alpha: WHX56_17330; 2-oxoisovalerate dehydrogenase E1 component: WHX56_11340.
- Prephytoene diphosphate <=> all-trans-Phytoene + Diphosphate (R07270, EC 2.5.1.32). Catalysed by 15-cis-phytoene synthase: hpnD.
- Enzyme N6-(dihydrolipoyl)lysine + NAD+ <=> Enzyme N6-(lipoyl)lysine + NADH + H+ (R07618, EC 1.8.1.4). Catalysed by dihydrolipoyl dehydrogenase: lpdA.

[Other genes on the map]
- plsX (WHX56_12010): phosphate acyltransferase [K03621; EC 2.3.1.274]
- WHX56_06325: carbon-nitrogen hydrolase family protein [K12251; EC 3.5.1.53]

[Modules complete in this genome]
- Valine/isoleucine biosynthesis, pyruvate => valine / 2-oxobutanoate => isoleucine (M00019)
- Shikimate pathway, phosphoenolpyruvate + erythrose-4P => chorismate (M00022)
- Tryptophan biosynthesis, chorismate => tryptophan (M00023)
- Phenylalanine biosynthesis, chorismate => phenylpyruvate => phenylalanine (M00024)
- Histidine biosynthesis, PRPP => histidine (M00026)
- Glyoxylate cycle (M00012)
- Ubiquinone biosynthesis, prokaryotes, chorismate (+ polyprenyl-PP) => ubiquinol (M00117)
- Pantothenate biosynthesis, valine/L-aspartate => pantothenate (M00119)
- Heme biosynthesis, plants and bacteria, glutamate => heme (M00121)
- Leucine biosynthesis, 2-oxoisovalerate => 2-oxoisocaproate (M00432)
- dTDP-L-Rha biosynthesis, Glc-1P => dTDP-L-Rha (M00793)
